One subsystem of blankName (saracardoso/Metabolic_Models), a genome-scale metabolic model of Homo sapiens: 10 reactions and 3 genes.

1. 3- (4-Hydroxyphenyl-)Lactate Formation
   4-hydroxyphenylpyruvate + H+ + NADH → NAD+ + 4-hydroxyphenyllactate  (mitochondria)
   Evidence: PMID 11583838, 12232327
   MetaNetX MNXR94842

2. 4-Hydroxycinnamate Formation
   4-hydroxyphenyllactate → H2O + 4-coumarate  (mitochondria)
   Evidence: PMID 11583838, 12232327
   MetaNetX MNXR104661

3. P-Coumaroyl Coenzyme A Formation, EC 6.2.1.12
   ATP + CoA + 4-coumarate → AMP + PPi + 4-coumaroyl-CoA  (mitochondria)
   Evidence: PMID 11583838, 12232327
   MetaNetX MNXR94998

4. 4-Hydroxybenzoyl Coenzyme A Formation
   CoA + H2O + NAD+ + 4-coumaroyl-CoA → acetyl-CoA + H+ + NADH + 4-hydroxybenzoyl-CoA  (mitochondria)
   Evidence: PMID 11583838, 12232327
   MetaNetX MNXR95010

5. 4-Hydroxybenzoate Formation
   H2O + 4-hydroxybenzoyl-CoA → 4-hydroxybenzoate + CoA + H+  (mitochondria)
   Evidence: PMID 11583838, 12232327
   Rhea 11949, 11948; MetaNetX MNXR95011

6. Hydroxylation of 3-Decaprenyl-4-Hydroxybenzoate (NADH)
   3-decaprenyl-4-hydroxybenzoate + H+ + NADH + O2 → 3,4-dihydroxy-5-all-trans-decaprenylbenzoate + H2O + NAD+  (mitochondria)
   Evidence: PMID 11051212
   MetaNetX MNXR94864 Closed in the default model.

7. Ubiquinone Biosynthesis Monooxgenase Coq6
   2-methoxy-6-(all-trans-decaprenyl)phenol + O2 → H2O + 2-Decaprenyl-6-Methoxy-1,4-Benzoquinone  (mitochondria)
   Genes: COQ6
   Evidence: PMID 11051212, 1965190, 7380842
   MetaNetX MNXR96852

8. Ubiquinone Biosynthesis Methyltransferase Coq5
   SAM + 2-Decaprenyl-6-Methoxy-1,4-Benzoquinone → H+ + SAH + 2-Decaprenyl-6-Methoxy-3-Methyl-1,4-Benzoquinone  (mitochondria)
   Evidence: PMID 10777520, 1965190, 7380842
   MetaNetX MNXR96851

9. Ubiquinone Biosynthesis Coq7, EC 3.1.1.1
   H+ + NADPH + O2 + 2-Decaprenyl-6-Methoxy-3-Methyl-1,4-Benzoquinone → H2O + NADP+ + 2-Decaprenyl-5-Hydroxy-6-Methoxy-3-Methyl-1,4-Benzoquinone  (mitochondria)
   Genes: COQ7
   Evidence: PMID 11051212, 1965190, 7380842
   MetaNetX MNXR96853

10. Methyltransferase Coq3
   SAM + 2-Decaprenyl-5-Hydroxy-6-Methoxy-3-Methyl-1,4-Benzoquinone → H+ + SAH + ubiquinone  (mitochondria)
   Genes: COQ3
   Evidence: PMID 10777520, 11051212, 1965190, 7380842
   MetaNetX MNXR96850

Subsystem: Ubiquinone synthesis